blankName (QuantitativeBiology/ai-hackathon-humangem): Phenylalanine metabolism
Organism: Homo sapiens
6 reactions and 3 genes.

1. Phenylalanine Transaminase, Mitochondrial (MAR01616), EC 2.6.1.58
   AKG + phenylalanine <-> glutamate + phenylpyruvate  (mitochondria)
   Genes: GOT2 or TAT

2. Formation of Phenyl-Lactate (MAR09936), EC 1.1.1.28
   NAD+ + Phenyllactate <-> H+ + NADH + phenylpyruvate  (cytosol)

3. Hydroxylation of 3- (3-Hydroxyphenyl)Propionate (MAR09971), EC 3.1.1.4
   H+ + NADPH + O2 + 3-(3-Hydroxy-Phenyl)Propionate -> H2O + NADP+ + 3-(3-Hydroxy-Phenyl)Propionate Hydroxy Derivative  (cytosol)
   Evidence: PMID 11375750

4. Glucuronidation of 3- (3-Hydroxyphenyl)Propionate Hydroxy Derivative (MAR10443)
   UDP-glucuronate + 3-(3-Hydroxy-Phenyl)Propionate Hydroxy Derivative -> H+ + UDP + 3-(3-Hydroxy-Phenyl)Propionate Hydroxy Derivative Glucuronide  (cytosol)
   Evidence: PMID 11375750

5. Phenylacetate Coenzyme A Ligase, Mitochondrial (MAR11295)
   ATP + CoA + phenylacetate -> AMP + PPi + phenylacetyl-CoA  (mitochondria)

6. Glycine-N-Acetyltransferase (MAR10459)
   glycine + phenylacetyl-CoA <-> CoA + H+ + phenylacetylglycine  (mitochondria)
   Genes: GLYAT
   Evidence: PMID 18854818, 21591676